Novobiocin biosynthesis - Brucella abortus bv. 1 9-941
KEGG pathway bmb00401
Organism: Brucella abortus bv. 1 9-941 (Prokaryotes > Bacteria > Alphaproteobacteria > Brucella)
Derived from the reference map by orthology, which does not show that the pathway is active here.
Class: Metabolism > Biosynthesis of other secondary metabolites

[Reactions]
  L-Tyrosine <=> 3-(4-Hydroxyphenyl)pyruvate. L-Tyrosine + 2-Oxoglutarate <=> 3-(4-Hydroxyphenyl)pyruvate + L-Glutamate (R00734, EC 2.6.1.1, 2.6.1.9). Catalysed by aspartate aminotransferase: aspC (BruAb1_1488); histidinol-phosphate aminotransferase: BruAb1_0653, hisC (BruAb1_1963).
  Prephenate => 3-(4-Hydroxyphenyl)pyruvate. Prephenate + NAD+ <=> 3-(4-Hydroxyphenyl)pyruvate + CO2 + NADH + H+ (R01728, EC 1.3.1.12). Catalysed by cyclohexadieny/prephenate dehydrogenase: tyrC (BruAb1_1964).
